# Nucleotide excision repair - Helicobacter pylori J99
KEGG pathway hpj03420
Organism: Helicobacter pylori J99 (Prokaryotes > Bacteria > Campylobacterota > Helicobacter)
The steps and any description are KEGG's general ones. This genome's genes are matched to them by orthology.
Class: Genetic Information Processing > Replication and repair

Nucleotide excision repair (NER) is a mechanism to recognize and repair bulky DNA damage caused by compounds, environmental carcinogens, and exposure to UV-light. In humans hereditary defects in the NER pathway are linked to at least three diseases: xeroderma pigmentosum (XP), Cockayne syndrome (CS), and trichothiodystrophy (TTD). The repair of damaged DNA involves at least 30 polypeptides within two different sub-pathways of NER known as transcription-coupled repair (TCR-NER) and global genome repair (GGR-NER). TCR refers to the expedited repair of lesions located in the actively transcribed strand of genes by RNA polymerase II (RNAP II). In GGR-NER the first step of damage recognition involves XPC-hHR23B complex together with XPE complex (in prokaryotes, uvrAB complex). The following steps of GGR-NER and TCR-NER are similar.

## Genes
mfd (jhp_1458): TRANSCRIPTION-REPAIR COUPLING FACTOR [K03723; EC 5.6.2.4]
uvrA (jhp_0644): EXCINUCLEASE ABC SUBUNIT A [K03701]
uvrB (jhp_1041): EXCINUCLEASE ABC SUBUNIT B [K03702]
uvrC (jhp_0760): EXCINUCLEASE ABC SUBUNIT C [K03703]
jhp_0847: putative ATP-DEPENDENT HELICASE [K03657; EC 5.6.2.4]
rep (jhp_1371): putative ATP-DEPENDENT DNA HELICASE [K03657; EC 5.6.2.4]
lig (jhp_0558): DNA LIGASE [K01972; EC 6.5.1.2]
